EMBL GEMs Shigella dysenteriae Sd197: Exchange and demand reactions
Organism: Shigella dysenteriae Sd197
309 reactions.

Boundary reactions, extracellular space, both ways: (R)-Propane-1,2-diol; (S)-Propane-1,2-diol; D-Glucose; H2O; 2',3'-Cyclic AMP; 2',3'-Cyclic CMP; 2',3'-Cyclic GMP; 2',3'-Cyclic UMP; Meso-2,6-Diaminoheptanedioate; H+; 2-Phosphoglycolate; D-Glycerate 2-phosphate; 3,4-Dihydroxyphenylacetaldehyde; L-Leucine; 3'-AMP; 3'-cmp; 3'-GMP; 3 Hydroxyphenylacetic acid; 3-Hydroxypropanoate; L-alanine-D-glutamate-meso-2,6-diaminoheptanedioate; 3-Phospho-D-glycerate; 3'-UMP; 4-Hydroxyphenylacetaldehyde; L-Alanine; 4-Hydroxy-L-threonine; Chloride; L-alanine-D-glutamate-meso-2,6-diaminoheptanedioate-D-alanine; 5-Dehydro-D-gluconate; 5-Methylthio-D-ribose; L-Arabinose; 4-Aminobutanoate; Acetoacetate; Acetaldehyde; N-Acetyl-D-galactosamine 1-phosphate; N-Acetyl-D-galactosamine; N-Acetyl-D-glucosamine 1-phosphate; N-Acetyl-D-glucosamine; Acetate; Choline; N-Acetyl-D-mannosamine; N-Acetylmuramate; N-Acetylneuraminate; 4-Amino-4-deoxy-L-arabinose modified core oligosaccharide lipid A; Cis-Aconitate; Phosphate; O-Acetyl-L-serine; Adenosine; Inosine; Ammonium; Adenine; Agmatine; 2-Oxoglutarate; L-Malate; D-Alanyl-D-alanine; L-Asparagine; L-Cysteine; D-Alanine; L-Glutamine; Glycine; L-Serine; L-Threonine; L-Arginine; Allantoin; AMP; Cys-Gly; N-Acetyl-D-glucosamine(anhydrous)N-Acetylmuramic acid; D Arabinose; Fe3+; L-Lysine; Ornithine; L-Ascorbate; L-Aspartate; L-Phenylalanine; Arsenite; Arsenate; Potassium; L-Proline; Beta-Alanine; Cellobiose; Methanol; Butanesulfonate; Butyrate (n-C4:0); Calcium; 1,5-Diaminopentane; Choline sulfate; N,N'-diacetylchitobiose; Citrate; Magnesium; Mn2+; Co2+; Zinc; Succinate; Formate; Cold adapted KDO(2)-lipid (A); CMP; CO2; Core oligosaccharide lipid A; Core oligosaccharide lipid A diphosphate; L-Carnitine; Cytosine; Crotonobetaine; Cu2+; Cu+; Hydrogen cyanide; Cyanate; O2; D-Cysteine; L-Glutamate; Cytidine; Deoxyadenosine; Deoxyinosine; DAMP; Decanoate (n-C10:0); DCMP; Deoxycytidine; Dodecanoate (n-C12:0); 2-Dehydro-3-deoxy-D-gluconate; DGMP; Deoxyguanosine; Dihydroxyacetone; DIMP; D-Lactate; Dimethyl sulfide; Dimethyl sulfoxide; Dopamine; Deoxyribose; D-Serine; DTMP; DUMP; Deoxyuridine; (enterobacterial common antigen)x4 core oligosaccharide lipid A; Phosphoethanolamine KDO(2)-lipid (A); D-Galacturonate; Hexadecanoate (n-C16:0); Hexadecenoate (n-C16:1); Octadecanoate (n-C18:0); Octadecenoate (n-C18:1); Tetradecanoate (n-C14:0); Ethanolamine; Ethanol; H2; D-Fructose 6-phosphate; Formaldehyde; Fe2+; Ferric 2,3-dihydroxybenzoylserine; Enterochelin; Fe-enterobactin; Ferroxamine; Ferroxamine minus Fe(3); D-Fructose.

Boundary reactions, extracellular space, both ways: D-Fructuronate; L-Fucose; Fumarate; D-Glucose 1-phosphate; Sn-Glycero-3-phosphocholine; Sn-Glycero-3-phosphoethanolamine; Glycerophosphoglycerol; Sn-Glycero-3-phospho-1-inositol; Glycerophosphoserine; D-Glucose 6-phosphate; Alpha-D-Galactose 1-phosphate; D-Galactose; Beta D-Galactose; L-Galactonate; D-Galactonate; D-Galactarate; Galactitol; D-Glucosamine 6-phosphate; D-Glucosamine; GDP; Reduced glutathione; D-Gluconate; D-Glucarate; D-Glucuronate 1-phosphate; D-Glucuronate; Glycerol 3-phosphate; D-Glyceraldehyde; Glycine betaine; Glycerol 2-phosphate; (R)-Glycerate; Glycolate; Glycerol; GMP; Guanosine; Hydrogen peroxide; GTP; Guanine; Hydrogen sulfide; 3-hydroxycinnamic acid; Protoheme; L-Histidine; L-Homoserine; 4-Hydroxyphenylacetate; 3-(3-hydroxy-phenyl)propionate; Hypoxanthine; Hexanoate (n-C6:0); Taurine; Isocitrate; L-Idonate; L-Isoleucine; IMP; Indole; Myo-Inositol; Isethionic acid; KDO(2)-lipid IV(A); Lactose; L-alanine-D-glutamate; L-alanine-L-glutamate; KDO(2)-lipid (A); Hepta-acylated core oligosaccharide lipid A (E. coli); Hepta-acylated KDO(2)-lipid (A); Lipoate; L-Lactate; L-Lyxose; D-Malate; D-Mannose 6-phosphate; D-Mannose; 2(alpha-D-Mannosyl)-D-glycerate; Melibiose; L-Methionine; L-Methionine Sulfoxide; L-methionine-R-sulfoxide; Myo-Inositol hexakisphosphate; D-Mannitol; Molybdate; Methanesulfonate; Nitrous oxide; Nicotinate; NMN; Nitrite; UMP; N Ribosylnicotinamide C11H15N2O5; Nitrate; Nitric oxide; Uridine; Oxaloacetate; Octanoate (n-C8:0); Orotate; Phenylacetaldehyde; Phenylacetic acid; Phthiocerol dimycocerosate A (Mtb); Phenethylamine; (R)-Pantothenate; Propanal; Propionate (n-C3:0); Phenylpropanoate; Phosphonate; L-Prolinylglycine; O-Phospho-L-serine; Putrescine; Pyridoxamine; Pyridoxine; Pyridoxal; Pyruvate; Quinate; UDPglucose; Sulfate; Urate; L-Tryptophan; L-Tyrosine; L-Valine; Alpha-D-Ribose 5-phosphate; Raffinose; Ribitol; Spermidine; Thiocyanate; UDPgalactose; Urea; D-Ribose; L-Rhamnose; Salmochelin-S4-Fe-III; Salmochelin-S4; D-Sorbitol; Shikimate; Sulfite; Sulfur; Sucrose; D-Tagatose; D-tartrate; L-tartrate; Tetrathionate; Thiamin; Thymidine; Thymine; L-Threonine O-3-phosphate; Trimethylamine; Trimethylamine N-oxide; Trehalose; Thiosulfate; Tetradecenoate (n-C14:1); Tyramine; Phosphotyrosine; UDP-N-acetyl-D-glucosamine; UDP-N-acetyl-D-galactosamine; UDP-D-glucuronate; Uracil; Xanthine; Xanthosine 5'-phosphate; Xanthosine; D-Xylose.

Boundary reactions, extracellular space, both ways: L-Xylulose.

Boundary reactions, cytosol, leaves the system: 2-Octaprenyl-6-hydroxyphenol; P-Cresol; 4-Hydroxy-benzyl alcohol; 5'-deoxyribose; Bis-molybdopterin guanine dinucleotide; 4-hydroxy-5-methyl-3(2H)-furanone; Lipoate (protein bound); Siroheme.